# Folate biosynthesis - Anoxybacillus sp. B2M1
KEGG pathway anm00790
Organism: Anoxybacillus sp. B2M1 (Prokaryotes > Bacteria > Bacilli > Anoxybacillus)
The steps and any description are KEGG's general ones. This genome's genes are matched to them by orthology.
Class: Metabolism > Metabolism of cofactors and vitamins

Tetrahydrofolate biosynthesis, GTP => THF (module M00126, complete in this genome)
(1) GTP => Formamidopyrimidine nucleoside triphosphate. GTP + H2O <=> Formamidopyrimidine nucleoside triphosphate (R00428, EC 3.5.4.16). Catalysed by GTP cyclohydrolase IA: folE (GFC28_139).
(2) Formamidopyrimidine nucleoside triphosphate => 2,5-Diaminopyrimidine nucleoside triphosphate. Formamidopyrimidine nucleoside triphosphate + H2O <=> 2,5-Diaminopyrimidine nucleoside triphosphate + Formate (R05046, EC 3.5.4.16). Catalysed by GTP cyclohydrolase IA: folE.
(3) 2,5-Diaminopyrimidine nucleoside triphosphate <=> 2,5-Diamino-6-(5'-triphosphoryl-3',4'-trihydroxy-2'-oxopentyl)-amino-4-oxopyrimidine (R05048, EC 3.5.4.16). Catalysed by GTP cyclohydrolase IA: folE.
(4) 2,5-Diamino-6-(5'-triphosphoryl-3',4'-trihydroxy-2'-oxopentyl)-amino-4-oxopyrimidine => 7,8-Dihydroneopterin 3'-triphosphate. 7,8-Dihydroneopterin 3'-triphosphate + H2O <=> 2,5-Diamino-6-(5'-triphosphoryl-3',4'-trihydroxy-2'-oxopentyl)-amino-4-oxopyrimidine (R04639, EC 3.5.4.16). Catalysed by GTP cyclohydrolase IA: folE.
(5) 7,8-Dihydroneopterin 3'-triphosphate => Dihydroneopterin phosphate. Reaction R04638. No gene is listed for this step.
(6) Dihydroneopterin phosphate => 7,8-Dihydroneopterin. Reaction R04621. No gene is listed for this step.
- Alternative to steps 5-6: 7,8-Dihydroneopterin 3'-triphosphate => 7,8-Dihydroneopterin. 7,8-Dihydroneopterin 3'-triphosphate + 3 H2O <=> 7,8-Dihydroneopterin + 3 Orthophosphate (R04620, EC 3.1.3.1). Catalysed by alkaline phosphatase: GFC28_255.
(7) 7,8-Dihydroneopterin => 6-(Hydroxymethyl)-7,8-dihydropterin. 7,8-Dihydroneopterin <=> Glycolaldehyde + 6-(Hydroxymethyl)-7,8-dihydropterin (R03504, EC 4.1.2.25). Catalysed by 7,8-dihydroneopterin aldolase/epimerase/oxygenase: folB (GFC28_2603).
(8) 6-(Hydroxymethyl)-7,8-dihydropterin => 6-Hydroxymethyl-7,8-dihydropterin diphosphate. ATP + 6-(Hydroxymethyl)-7,8-dihydropterin <=> AMP + 6-Hydroxymethyl-7,8-dihydropterin diphosphate (R03503, EC 2.7.6.3). Catalysed by 2-amino-4-hydroxy-6-hydroxymethyldihydropteridine diphosphokinase: folK (GFC28_2602).
(9) From the product of step 7: 6-(Hydroxymethyl)-7,8-dihydropterin => Dihydropteroate. 6-(Hydroxymethyl)-7,8-dihydropterin + 4-Aminobenzoate <=> Dihydropteroate + H2O (R03066, EC 2.5.1.15). Catalysed by dihydropteroate synthase: folP (GFC28_2604).
(10) From the product of step 8: 6-Hydroxymethyl-7,8-dihydropterin diphosphate => Dihydropteroate. 6-Hydroxymethyl-7,8-dihydropterin diphosphate + 4-Aminobenzoate <=> Diphosphate + Dihydropteroate (R03067, EC 2.5.1.15). Catalysed by dihydropteroate synthase: folP.
(11) Dihydropteroate => Dihydrofolate. ATP + Dihydropteroate + L-Glutamate <=> ADP + Orthophosphate + Dihydrofolate (R02237, EC 6.3.2.12, 6.3.2.17). Catalysed by dihydrofolate synthase / folylpolyglutamate synthase: folC (GFC28_3509).
(12) Dihydrofolate <=> Tetrahydrofolate. Tetrahydrofolate + NAD+ <=> Dihydrofolate + NADH + H+ (R00936, EC 1.5.1.3). Catalysed by dihydrofolate reductase: dfrA (GFC28_851). Alternatively: Tetrahydrofolate + NADP+ <=> Dihydrofolate + NADPH + H+ (R00939, EC 1.5.1.3). Catalysed by dihydrofolate reductase: dfrA.

PreQ1 biosynthesis, GTP => 7-Aminomethyl-7-deazaguanine (module M00988, complete in this genome)
(1) GTP => Formamidopyrimidine nucleoside triphosphate. Reaction R00428 (folE), as in step 1 of module M00126.
(2) Formamidopyrimidine nucleoside triphosphate => 2,5-Diaminopyrimidine nucleoside triphosphate. Reaction R05046 (folE), as in step 2 of module M00126.
(3) 2,5-Diaminopyrimidine nucleoside triphosphate => 2,5-Diamino-6-(5'-triphosphoryl-3',4'-trihydroxy-2'-oxopentyl)-amino-4-oxopyrimidine. Reaction R05048 (folE), as in step 3 of module M00126.
(4) 2,5-Diamino-6-(5'-triphosphoryl-3',4'-trihydroxy-2'-oxopentyl)-amino-4-oxopyrimidine => 7,8-Dihydroneopterin 3'-triphosphate. Reaction R04639 (folE), as in step 4 of module M00126.
(5) 7,8-Dihydroneopterin 3'-triphosphate => 6-Carboxy-5,6,7,8-tetrahydropterin. 7,8-Dihydroneopterin 3'-triphosphate + H2O <=> 6-Carboxy-5,6,7,8-tetrahydropterin + Acetaldehyde + Triphosphate (R09959, EC 4.1.2.50). Catalysed by 6-pyruvoyltetrahydropterin/6-carboxytetrahydropterin synthase: queD (GFC28_1456).
(6) 6-Carboxy-5,6,7,8-tetrahydropterin => 7-Carboxy-7-carbaguanine. 6-Carboxy-5,6,7,8-tetrahydropterin <=> 7-Carboxy-7-carbaguanine + Ammonia (R10002, EC 4.3.99.3). Catalysed by 7-carboxy-7-deazaguanine synthase: queE (GFC28_1455).
(7) 7-Carboxy-7-carbaguanine => 7-Cyano-7-carbaguanine. 2 ATP + Ammonia + 7-Carboxy-7-carbaguanine <=> 2 AMP + 2 Diphosphate + 7-Cyano-7-carbaguanine (R09978, EC 6.3.4.20). Catalysed by 7-cyano-7-deazaguanine synthase: queC (GFC28_1457).
(8) 7-Cyano-7-carbaguanine => 7-Aminomethyl-7-carbaguanine. 7-Aminomethyl-7-carbaguanine + 2 NADP+ <=> 7-Cyano-7-carbaguanine + 2 NADPH + 2 H+ (R07605, EC 1.7.1.13). Catalysed by 7-cyano-7-deazaguanine reductase: GFC28_1453.

Further reactions
- GTP => 2,5-Diamino-6-(5-phospho-D-ribosylamino)pyrimidin-4(3H)-one. GTP + 4 H2O <=> Formate + 2,5-Diamino-6-(5-phospho-D-ribosylamino)pyrimidin-4(3H)-one + 2 Orthophosphate (R00425, EC 3.5.4.25). Catalysed by 3,4-dihydroxy 2-butanone 4-phosphate synthase / GTP cyclohydrolase II: ribA (GFC28_62).
- 7,8-Dihydroneopterin 3'-triphosphate => 6-Pyruvoyltetrahydropterin. 7,8-Dihydroneopterin 3'-triphosphate <=> 6-Pyruvoyltetrahydropterin + Triphosphate (R04286, EC 4.2.3.12). Catalysed by 6-pyruvoyltetrahydropterin/6-carboxytetrahydropterin synthase: queD.
- GTP => (8S)-3',8-Cyclo-7,8-dihydroguanosine 5'-triphosphate. GTP + S-Adenosyl-L-methionine + Reduced acceptor <=> (8S)-3',8-Cyclo-7,8-dihydroguanosine 5'-triphosphate + 5'-Deoxyadenosine + L-Methionine + Acceptor (R09394, EC 4.1.99.22). Catalysed by GTP 3',8-cyclase: moaA (GFC28_1828).
- (8S)-3',8-Cyclo-7,8-dihydroguanosine 5'-triphosphate => Precursor Z. (8S)-3',8-Cyclo-7,8-dihydroguanosine 5'-triphosphate + H2O <=> Precursor Z + Diphosphate (R11372, EC 4.6.1.17). Catalysed by cyclic pyranopterin monophosphate synthase: moaC (GFC28_2365).
- 7,8-Dihydroneopterin => 7,8-Dihydroxanthopterin. 7,8-Dihydroneopterin + Oxygen <=> 7,8-Dihydroxanthopterin + Formate + Glycolaldehyde (R11037, EC 1.13.11.81). Catalysed by 7,8-dihydroneopterin aldolase/epimerase/oxygenase: folB.
- 7,8-Dihydroneopterin <=> 7,8-Dihydromonapterin (R11073, EC 5.1.99.8). Catalysed by 7,8-dihydroneopterin aldolase/epimerase/oxygenase: folB.
- Dihydrofolate <=> Folate. Dihydrofolate + NAD+ <=> Folate + NADH + H+ (R02235, EC 1.5.1.3). Catalysed by dihydrofolate reductase: dfrA.
- Folate => Tetrahydrofolate. Tetrahydrofolate + 2 NAD+ <=> Folate + 2 NADH + 2 H+ (R00937, EC 1.5.1.3). Catalysed by dihydrofolate reductase: dfrA.
- Tetrahydrofolate <=> THF-L-glutamate. ATP + Tetrahydrofolate + L-Glutamate <=> ADP + Orthophosphate + THF-L-glutamate (R00942, EC 6.3.2.17). Catalysed by dihydrofolate synthase / folylpolyglutamate synthase: folC.
- Folate => Tetrahydrofolate. Tetrahydrofolate + 2 NADP+ <=> Folate + 2 NADPH + 2 H+ (R00940, EC 1.5.1.3). Catalysed by dihydrofolate reductase: dfrA.
- Dihydrofolate <=> Folate. Dihydrofolate + NADP+ <=> Folate + NADPH + H+ (R02236, EC 1.5.1.3). Catalysed by dihydrofolate reductase: dfrA.
- 7,8-Dihydrobiopterin => Tetrahydrobiopterin. Tetrahydrobiopterin + NADP+ <=> 7,8-Dihydrobiopterin + NADPH + H+ (R11765, EC 1.5.1.3). Catalysed by dihydrofolate reductase: dfrA.
- 4-Amino-4-deoxychorismate => 4-Aminobenzoate. 4-Amino-4-deoxychorismate <=> 4-Aminobenzoate + Pyruvate (R05553, EC 4.1.3.38). Catalysed by 4-amino-4-deoxychorismate lyase: GFC28_2605.
- Chorismate => 4-Amino-4-deoxychorismate. Chorismate + 2 L-Glutamine + H2O <=> 4-Amino-4-deoxychorismate + 2 L-Glutamate + Ammonia (R12939, EC 2.6.1.123). Catalysed by 4-amino-4-deoxychorismate synthase (2-amino-4-deoxychorismate-forming) component II: GFC28_2606; 4-amino-4-deoxychorismate synthase (2-amino-4-deoxychorismate-forming) component I: trpE (GFC28_2607).
- THF-polyglutamate <=> THF-polyglutamate. ATP + THF-polyglutamate(n) + L-Glutamate <=> ADP + Orthophosphate + THF-polyglutamate(n+1) (R04241, EC 6.3.2.17). Catalysed by dihydrofolate synthase / folylpolyglutamate synthase: folC.

Modules complete in this genome
- Tetrahydrofolate biosynthesis, GTP => THF (M00126)
- Molybdenum cofactor biosynthesis, GTP => molybdenum cofactor (M00880)
- PreQ1 biosynthesis, GTP => 7-Aminomethyl-7-deazaguanine (M00988)
